Pyrimidine metabolism in an organism or community that the file does not name
Subsystem of 645463.57.PATRIC.KEGGprot.bhi (csbl/cdifficile_diet_interactions), a genome-scale metabolic model of an organism or community that the file does not name. It holds 59 reactions and 56 genes.
The model file names no subsystems; reactions are grouped by the subsystem or pathway that their identifiers have in BiGG, VMH, KEGG or MetaCyc, so a group may be only a fragment of its pathway.
Gene identifiers with a prefix, such as loki:Lokiarch_40350, appear to be sequence matches in KEGG and can belong to other species.

reaction | equation | compartment | EC | gene rule | PMID
5-Methylcytosine aminohydrolase | 5-Methylcytosine + H2O + H+ <-> Thymine + NH3 | cytosol | 3.5.4.1 | loki:Lokiarch_40350 | -
Thymidine:Phosphate Deoxy-Alpha-D-Ribosyltransferase | Phosphate + Thymidine <-> deoxyribose-1-phosphate + Thymine | cytosol | 2.4.2.2, 2.4.2.4 | cdc:CD196_1085 or cdf:CD630_16600 | -
deoxyuridine:orthophosphate 2-deoxy-D-ribosyltransferase | Phosphate + Deoxyuridine <-> Uracil + deoxyribose-1-phosphate | cytosol | 2.4.2.1, 2.4.2.23, 2.4.2.3 | cdc:CD196_1085 or ols:Olsu_1422 or cdc:CD196_1084 | -
UMP diphosphorylase | Uracil + PRPP -> UMP + PPi + H+ | cytosol | 2.4.2.9 | cdf:CD630_34790 or cdf:CD630_25950 | -
Rxnqt-4150 | H2O + UMP -> Phosphate + Uridine | cytosol | 3.1.3.5 | cdc:CD196_2377 or caqu:CAQU_08040 or cck:Ccar_23420 or tco:Theco_1499 | -
Cytidine Deaminase | Cytidine + H2O + H+ <-> Uridine + NH3 | cytosol | 3.5.4.5 | cdf:CD630_24380 or cdc:CD196_0730 | -
ITP:uridine 5'-phosphotransferase | ITP + Uridine <-> H+ + IDP + UMP | cytosol | 2.7.1.48 | cdc:CD196_0498 or ial:IALB_0134 | -
ITP:cytidine 5'-phosphotransferase | ITP + Cytidine <-> CMP + H+ + IDP | cytosol | 2.7.1.48 | cdc:CD196_0498 or ial:IALB_0134 | -
dUTP:uridine 5'-phosphotransferase | Uridine + dUTP <-> dUDP + H+ + UMP | cytosol | 2.7.1.48 | cdc:CD196_0498 or ial:IALB_0134 | -
dGTP:uridine 5'-phosphotransferase | dGTP + Uridine <-> dGDP + H+ + UMP | cytosol | 2.7.1.48 | cdc:CD196_0498 or ial:IALB_0134 | -
GTP:uridine 5'-phosphotransferase | GTP + Uridine <-> GDP + H+ + UMP | cytosol | 2.7.1.48 | cdc:CD196_0498 or ial:IALB_0134 | -
UTP:uridine 5'-phosphotransferase | UTP + Uridine <-> UDP + H+ + UMP | cytosol | 2.7.1.48 | cdc:CD196_0498 or ial:IALB_0134 | -
dCTP:uridine 5'-phosphotransferase | Uridine + dCTP <-> H+ + UMP + dCDP | cytosol | 2.7.1.48 | cdc:CD196_0498 or ial:IALB_0134 | -
dTTP:uridine 5'-phosphotransferase | Uridine + TTP <-> H+ + UMP + dTDP | cytosol | 2.7.1.48 | cdc:CD196_0498 or ial:IALB_0134 | -
ATP:uridine 5'-phosphotransferase | ATP + Uridine <-> ADP + H+ + UMP | cytosol | 2.7.1.48 | cdc:CD196_0498 or ial:IALB_0134 | -
dATP:uridine 5'-phosphotransferase | dATP + Uridine <-> H+ + UMP + dADP | cytosol | 2.7.1.48 | cdc:CD196_0498 or ial:IALB_0134 | -
Ump Kinase | ATP + H+ + UMP <-> ADP + UDP | cytosol | 2.7.4.14, 2.7.4.22, 2.7.4.4 | cdf:CD630_21380 or cdc:CD196_1736 | -
dATP:cytidine 5'-phosphotransferase | dATP + Cytidine <-> CMP + H+ + dADP | cytosol | 2.7.1.48 | cdc:CD196_0498 or ial:IALB_0134 | -
dTTP:cytidine 5'-phosphotransferase | TTP + Cytidine <-> dTDP + CMP + H+ | cytosol | 2.7.1.48 | cdc:CD196_0498 or ial:IALB_0134 | -
Thymidylate Kinase | ATP + H+ + dTMP <-> ADP + dTDP | cytosol | 2.7.4.12, 2.7.4.13, 2.7.4.9 | cdf:CD630_35500 | -
dCTP:cytidine 5'-phosphotransferase | dCTP + Cytidine <-> dCDP + CMP + H+ | cytosol | 2.7.1.48 | cdc:CD196_0498 or ial:IALB_0134 | -
Cytidylate Kinase | ATP + H+ + dCMP <-> ADP + dCDP | cytosol | 2.7.4.14, 2.7.4.25 | cdc:CD196_1736 | -
dGTP:cytidine 5'-phosphotransferase | dGTP + Cytidine <-> CMP + H+ + dGDP | cytosol | 2.7.1.48 | cdc:CD196_0498 or ial:IALB_0134 | -
dUTP:cytidine 5'-phosphotransferase | dUTP + Cytidine <-> CMP + H+ + dUDP | cytosol | 2.7.1.48 | cdc:CD196_0498 or ial:IALB_0134 | -
Uridine:Phosphate Alpha-D-Ribosyltransferase | Phosphate + Uridine <-> Ribose 1-phosphate + Uracil | cytosol | 2.4.2.2, 2.4.2.3 | cdc:CD196_1085 or cdf:CD630_16600 | -
Cytidine:orthophosphate alpha-D-ribosyltransferase | Cytosine + Ribose 1-phosphate -> Phosphate + Cytidine | cytosol | 2.4.2.2 | cdc:CD196_1085 or cdf:CD630_16600 | -
UTP:cytidine 5'-phosphotransferase | UTP + Cytidine <-> UDP + CMP + H+ | cytosol | 2.7.1.48 | cdc:CD196_0498 or ial:IALB_0134 | -
ATP:cytidine 5'-phosphotransferase | ATP + Cytidine <-> ADP + CMP + H+ | cytosol | 2.7.1.-, 2.7.1.213, 2.7.1.48 | cdc:CD196_0498 or ial:IALB_0134 | -
GTP:cytidine 5'-phosphotransferase | GTP + Cytidine <-> GDP + CMP + H+ | cytosol | 2.7.1.-, 2.7.1.48 | cdc:CD196_0498 or ial:IALB_0134 | -
Cytosine aminohydrolase | Cytosine + H2O + H+ -> Uracil + NH3 | cytosol | 3.5.4.1 | loki:Lokiarch_40350 | -
Thioredoxin Reductase (Nadph) | NADPH + H+ + trdox <-> NADP + trdrd | cytosol | 1.6.4.5, 1.8.1.9 | pdc:CDIF630_01876 or cdf:CD630_21170 or mcht:MCHIJ_41150 or chy:CHY_0560 or mkr:MKOR_10210 or cdf:CD630_23560 | -
CARBPSYN-RXN | H2CO3 + H2O + 2 ATP + L-Glutamine -> Carbamoylphosphate + 2 ADP + Phosphate + L-Glutamate + 2 H+ | cytosol | 6.3.5.5 | cdf:CD630_35880 or cdc:CD196_3382 or cdc:CD196_3383 or cdf:CD630_35890 or haxi:HAALTHF_04080n or ctc:CTC_01706 | -
Dutp Pyrophosphatase | dUTP + H2O -> dUMP + PPi + 2 H+ | cytosol | 3.6.1.19, 3.6.1.23 | cdf:CD630_24030 or ntr:B0W44_04475 or fat:DVK85_12320 or cst:CLOST_0588 | -
5,10-Methylenetetrahydrofolate:dUMP C-methyltransferase | 5-10-Methylenetetrahydrofolate + dUMP -> dTMP + Dihydrofolate | cytosol | 2.1.1.45 | cdc:CD196_0055 | -
5'-nucleotidase (dTMP) | H2O + dTMP -> Thymidine + Phosphate | cytosol | 3.1.3.35, 3.1.3.5 | cdc:CD196_2377 or caqu:CAQU_08040 or cck:Ccar_23420 or tco:Theco_1499 | -
5,10-Methylenetetrahydrofolate,Nadph:Dump C-Methyltransferase | 5-10-Methylenetetrahydrofolate + dUMP + FADH2 <-> FAD + Tetrahydrofolate + dTMP | cytosol | 2.1.1.148 | cdf:CD630_00540 | -
5'-Nucleotidase (Dump) | H2O + dUMP -> Phosphate + Deoxyuridine | cytosol | 3.1.3.5 | cdc:CD196_2377 or caqu:CAQU_08040 or cck:Ccar_23420 or tco:Theco_1499 | -
Deoxycytidine aminohydrolase | Deoxycytidine + H2O + H+ <-> Deoxyuridine + NH3 | cytosol | 3.5.4.14, 3.5.4.5 | cdf:CD630_24380 or cdc:CD196_0730 | -
Dcmp Aminohydrolase | H2O + H+ + dCMP <-> NH3 + dUMP | cytosol | 3.5.4.12 | cdf:CD630_34770 or cdf:CD630_18990 | -
P1,P4-Bis(5'-Uridyl)-Tetraphosphate Uridylohydrolase | UppppU + H2O -> UTP + H+ + UMP | cytosol | 3.6.1.17 | tth:TT_C1859 | -
CTP synthase | L-Glutamine + UTP + H2O + ATP -> Phosphate + ADP + L-Glutamate + CTP + 2 H+ | cytosol | 6.3.4.2 | hhm:BN341_18130 | -
Utp:Ammonia Ligase (Adp-Forming) | ATP + NH3 + UTP -> ADP + Phosphate + CTP + 2 H+ | cytosol | 6.3.4.2 | hhm:BN341_18130 | -
Dihydroorotase | N-Carbamoyl-L-aspartate + H+ <-> H2O + S-Dihydroorotate | cytosol | 3.5.2.3 | ful:C4N20_09200 or cdc:CD196_1398 or cdc:CD196_3456 | -
(S)-Dihydroorotate:Nad+ Oxidoreductase | S-Dihydroorotate + NAD <-> Orotate + NADH + H+ | cytosol | 1.3.1.14, 1.3.3.2 | cdf:CD630_01860 or roc:HF520_15120 or tsu:Tresu_2513 or abi:Aboo_0832 | -
OPRT | Orotidylic acid + PPi + H+ <-> PRPP + Orotate | cytosol | 2.4.2.10 | cdf:CD630_01870 | -
Dihydroorotate Dehydrogenase (Ambiguous) | O2 + S-Dihydroorotate -> H2O2 + Orotate | cytosol | 1.3.3.1, 1.3.98.1 | cdc:CD196_1941 | -
2',3'-Cyclic UMP 3'-nucleotidohydrolase | 2',3'-Cyclic UMP + H2O <-> 3'-UMP + H+ | cytosol | 3.1.4.16 | psor:RSJ16_04585 or cck:Ccar_23420 or psor:RSJ16_04590 | -
3'-nucleotidase (3'-UMP) | H2O + 3'-UMP -> Phosphate + Uridine | cytosol | 3.1.3.6 | psor:RSJ16_04585 or cck:Ccar_23420 or psor:RSJ16_04590 | -
2',3'-Cyclic CMP 3'-nucleotidohydrolase | 2',3'-Cyclic CMP + H2O <-> 3'-CMP + H+ | cytosol | 3.1.4.16 | psor:RSJ16_04585 or cck:Ccar_23420 or psor:RSJ16_04590 | -
3'-nucleotidase (3'-cMP) | H2O + 3'-CMP -> Phosphate + Cytidine | cytosol | 3.1.3.6 | psor:RSJ16_04585 or cck:Ccar_23420 or psor:RSJ16_04590 | -
Dihydropyrimidinase | Hydrouracil + H2O <-> 3-Ureidopropanoate + H+ | cytosol | 3.5.2.2 | cdf:CD630_31780 or cdc:CD196_1947 | -
Beta-ureidopropionase | H2O + 2 H+ + 3-Ureidopropanoate -> CO2 + NH3 + beta-Alanine | cytosol | 3.5.1.6 | rge:RGE_10000 | -
5,6-Dihydrothymine amidohydrolase | Dihydrothymine + H2O <-> 3-Ureidoisobutyrate + H+ | cytosol | 3.5.2.2 | cdf:CD630_31780 or cdc:CD196_1947 | -
3-Ureidoisobutyrate amidohydrolase | H2O + 2 H+ + 3-Ureidoisobutyrate -> L-3-Amino-isobutyrate + CO2 + NH3 | cytosol | 3.5.1.6 | rge:RGE_10000 | -
5'-Nucleotidase (Dcmp) | dCMP + H2O -> Phosphate + Deoxycytidine | cytosol | 3.1.3.-, 3.1.3.5 | cdc:CD196_2377 or caqu:CAQU_08040 or cck:Ccar_23420 or tco:Theco_1499 | -
Cytidine-5'-Monophosphate Phosphohydrolase | H2O + CMP -> Phosphate + Cytidine | cytosol | 3.1.3.5, 3.1.3.91 | cdc:CD196_2377 or caqu:CAQU_08040 or cck:Ccar_23420 or tco:Theco_1499 | -
Cytidylate Kinase | ATP + CMP + H+ <-> ADP + CDP | cytosol | 2.7.4.14, 2.7.4.25 | cdc:CD196_1736 | -
3-Hydroxypropionate:Nadp+ Oxidoreductase | Hydracrylic acid + NADP <-> 3-Oxopropanoate + NADPH + H+ | cytosol | 1.1.1.-, 1.1.1.298 | ccun:CCUN_0826 | -
ODCase | H+ + Orotidylic acid -> CO2 + UMP | cytosol | 4.1.1.23 | cdc:CD196_3384 | -